A KEGG organism pathway
Organism: Methanosarcina thermophila CHTI-55 (Prokaryotes > Archaea > Methanobacteriota > Methanosarcina)
Genes are placed on KEGG's reference pathway by orthology. The organism may not use every step.

[Interactions and regulation (reference wiring, genes placed by orthology)]
  Key: -> activation, -| inhibition, => induced expression, =| repressed expression, --- binding, -+- dissociation, ..> indirect effect, -/- lost interaction, ... state change.
  the complex of MSTHC_1457 [cheA] + MSTHC_1453 [mcp] + MSTHC_1452 [cheW] -> MSTHC_0396 [cheY]/MSTHC_1455 [cheY]/MSTHC_0341 [cheY]; MSTHC_1456 [cheB] (phosphorylation)
  MSTHC_1456 [cheB] -| MSTHC_1453 [mcp] (demethylation)
  MSTHC_1458 [cheR] -> MSTHC_1453 [mcp] (methylation)

[Genes]
  MSTHC_2047: Phosphate ABC transporter, periplasmic phosphate-binding protein PstS [K02040]
  MSTHC_0072: hypothetical protein [K14205; EC 2.3.2.3]
  MSTHC_1030: Triphosphoribosyl-dephospho-CoA synthetase [K05966; EC 2.4.2.52]
  MSTHC_0436: NAD-dependent malic enzyme [K00027; EC 1.1.1.38]
  MSTHC_0038: Glutamine synthetase type I [K01915; EC 6.3.1.2]
  MSTHC_1727: Glutamine synthetase type I [K01915; EC 6.3.1.2]
  MSTHC_1799: Beta-ketoacyl synthase/thiolase [K00626; EC 2.3.1.9]
  MSTHC_1458: Chemotaxis protein methyltransferase CheR [K00575; EC 2.1.1.80]
  MSTHC_1453: Methyl-accepting chemotaxis protein [K03406]
  MSTHC_1452: Positive regulator of CheA protein activity (CheW) [K03408]
  MSTHC_1457: Signal transduction histidine kinase CheA [K03407; EC 2.7.13.3]
  MSTHC_0396: Chemotaxis regulator - transmits chemoreceptor signals to flagelllar motor components CheY [K03413]
  MSTHC_1455: Chemotaxis regulator - transmits chemoreceptor signals to flagelllar motor components CheY [K03413]
  MSTHC_0341: Response regulator receiver [K03413]
  MSTHC_1456: Chemotaxis response regulator protein-glutamate methylesterase CheB [K03412; EC 3.1.1.61, 3.5.1.44]
  MSTHC_1454: Two-component response regulator [K11443]
  MSTHC_1832: Cytochrome d ubiquinol oxidase subunit I [K00425; EC 7.1.1.7]
  MSTHC_1831: Cytochrome d ubiquinol oxidase subunit II [K00426; EC 7.1.1.7]
  MSTHC_1604: UDP-glucose dehydrogenase [K02472; EC 1.1.1.336]

Name of this pathway: Two-component system - Methanosarcina thermophila CHTI-55
KEGG pathway mthe02020
Class: Environmental Information Processing > Signal transduction
